Thiamine metabolism in Helicobacter pylori (strain Gambia94/24)
Subsystem of Path2Models BMID000000142061, a genome-scale metabolic model of Helicobacter pylori (strain Gambia94/24). It holds 10 reactions and 7 genes.
The model assigns no subsystems; reactions are grouped by the KEGG pathway of their KEGG reaction, so a group may be only a fragment of its pathway. Arrows are two-way because the pipeline did not curate directions.

1. ATP:thiamine-diphosphate phosphotransferase, EC 2.7.4.15, 2.7.6.2
   Thiamin triphosphate + ADP <-> ATP + Thiamine diphosphate  (intracellular)
   Genes: HPGAM_06675
   KEGG R00616

2. ATP:thiamine diphosphotransferase, EC 2.7.6.2
   H(+) + AMP + Thiamine diphosphate <-> ATP + Thiamine  (intracellular)
   Genes: HPGAM_06675
   KEGG R00619

3. Thiamin hydrolase, EC 3.5.99.2
   H2O + Thiamine <-> H(+) + 4-amino-5-hydroxymethyl-2-methylpyrimidine + 5-(2-hydroxyethyl)-4-methylthiazole  (intracellular)
   Genes: HPGAM_06655
   KEGG R02133

4. ATP:4-amino-5-hydroxymethyl-2-methylpyrimidine 5-phosphotransferase, EC 2.7.1.49
   H(+) + ADP + 4-amino-2-methyl-5-phosphonatomethylpyrimidine(2-) <-> ATP + 4-amino-5-hydroxymethyl-2-methylpyrimidine  (intracellular)
   Genes: HPGAM_04365
   KEGG R03471

5. ATP:4-methyl-5-(2-hydroxyethyl)-thiazole 2-phosphotransferase, EC 2.7.1.50
   H(+) + ADP + 4-methyl-5-(2-phosphonatooxyethyl)thiazole(2-) <-> ATP + 5-(2-hydroxyethyl)-4-methylthiazole  (intracellular)
   Genes: HPGAM_04370
   KEGG R04448

6. Thiamin-triphosphate phosphohydrolase, EC 3.6.1.28
   Thiamin triphosphate + H2O <-> H(+) + Thiamine diphosphate + phosphate  (intracellular)
   Genes: HPGAM_06675
   KEGG R00618

7. L-cysteine:[ThiI] sulfurtransferase, EC 2.8.1.7
   L-cysteine zwitterion + [Enzyme]-cysteine <-> L-alanine zwitterion + [Enzyme]-S-sulfanylcysteine  (intracellular)
   Genes: HPGAM_01255
   KEGG R07460

8. ATP:4-amino-2-methyl-5-phosphomethylpyrimidine phosphotransferase, EC 2.7.4.7
   2-Methyl-4-amino-5-hydroxymethylpyrimidine diphosphate + ADP <-> ATP + 4-amino-2-methyl-5-phosphonatomethylpyrimidine(2-)  (intracellular)
   Genes: HPGAM_04365
   KEGG R04509

9. 2-methyl-4-amino-5-hydroxymethylpyrimidine-diphosphate:4-methyl-5-(2-phosphoethyl)-thiazole 2-methyl-4-aminopyridine-5-methenyltransferase, EC 2.5.1.3
   H(+) + 2-Methyl-4-amino-5-hydroxymethylpyrimidine diphosphate + 4-methyl-5-(2-phosphonatooxyethyl)thiazole(2-) <-> diphosphate(3-) + thiamine(1+) monophosphate(2-)  (intracellular)
   Genes: HPGAM_04360
   KEGG R03223

10. 1-Deoxy-D-xylulose-5-phosphate pyruvate-lyase (carboxylating), EC 2.2.1.7
   H(+) + pyruvate + D-glyceraldehyde 3-phosphate <-> CO(2) + 1-deoxy-D-xylulose 5-phosphate(2-)  (intracellular)
   Genes: HPGAM_01910
   KEGG R05636